# Cardiolipin Biosynthesis CL(12:0/12:0/13:0/23:0) (SMP0188967)

Organism: Homo sapiens
Category: Metabolite Pathway / Metabolic

## Description
Cardiolipin (CL) is an important component of the inner mitochondrial membrane where it constitutes about 20% of the total lipid composition. It is essential for the optimal function of numerous enzymes that are involved in mitochondrial energy metabolism (Wikipedia). Cardiolipin biosynthesis occurs mainly in the mitochondria, but there also exists an alternative synthesis route for CDP-diacylglycerol that takes place in the endoplasmic reticulum. This second route may supplement this pathway. All membrane-localized enzymes are coloured dark green in the image. First, dihydroxyacetone phosphate (or glycerone phosphate) from glycolysis is used by the cytosolic enzyme glycerol-3-phosphate dehydrogenase [NAD(+)] to synthesize sn-glycerol 3-phosphate. Second, the mitochondrial outer membrane enzyme glycerol-3-phosphate acyltransferase esterifies an acyl-group to the sn-1 position of sn-glycerol 3-phosphate to form 1-acyl-sn-glycerol 3-phosphate (lysophosphatidic acid or LPA). Third, the enzyme 1-acyl-sn-glycerol-3-phosphate acyltransferase converts LPA into phosphatidic acid (PA or 1,2-diacyl-sn-glycerol 3-phosphate) by esterifying an acyl-group to the sn-2 position of the glycerol backbone. PA is then transferred to the inner mitochondrial membrane to continue cardiolipin synthesis. Fourth, magnesium-dependent phosphatidate cytidylyltransferase catalyzes the conversion of PA into CDP-diacylglycerol. Fifth, CDP-diacylglycerol--glycerol-3-phosphate 3-phosphatidyltransferase synthesizes phosphatidylglycerophosphate (PGP). Sixth, phosphatidylglycerophosphatase and protein-tyrosine phosphatase dephosphorylates PGP to form phosphatidylglycerol (PG). Last, cardiolipin synthase catalyzes the synthesis of cardiolipin by transferring a phosphatidyl group from a second CDP-diacylglycerol to PG. It requires a divalent metal cation cofactor.

## Reactions among these elements
1. Dihydroxyacetone phosphate + NADH => Glycerol 3-phosphate + NAD; catalyst: Glycerol-3-phosphate dehydrogenase [NAD(+)], cytoplasmic (GPD1)
2. Lauroyl-CoA + Glycerol 3-phosphate => Coenzyme A + LysoPA(12:0/0:0); catalyst: Glycerol-3-phosphate acyltransferase (GPAM), glycerol-3-phosphate acyltransferase
3. LysoPA(12:0/0:0) + Lauroyl-CoA => Coenzyme A + PA(12:0/12:0); catalyst: 1-Acyl-sn-glycerol-3-phosphate acyltransferase epsilon

## Proteins
Glycerol-3-phosphate dehydrogenase [NAD(+)], cytoplasmic (GPD1, P21695); 1-Acyl-sn-glycerol-3-phosphate acyltransferase epsilon (AGPAT5, Q9NUQ2); Phosphatidate cytidylyltransferase 2 (CDS2, O95674); CDP-diacylglycerol--glycerol-3-phosphate 3-phosphatidyltransferase, mitochondrial (PGS1, Q32NB8); Phosphatidylglycerophosphatase and protein-tyrosine phosphatase 1 (PTPMT1, Q8WUK0); Cardiolipin synthase (CRLS1, Q9UJA2); Glycerol-3-phosphate acyltransferase

## Genes in the diagram
GPAM

## Metabolites
CDP-DG(12:0/12:0); Coenzyme A; Cytidine monophosphate; Cytidine triphosphate; Dihydroxyacetone phosphate; Glycerol 3-phosphate; Hydrogen Ion; Lauroyl-CoA; LysoPA(12:0/0:0); NAD; NADH; PA(12:0/12:0); PG(16:0/16:0); PGP(12:0/12:0); Phosphate; Pyrophosphate; Water

## References
PMID 16678169, PMID 21173190, PMID 22409430, PMID 18238778, PMID 24549054, PMID 7772607, PMID 14702039, PMID 17974005